# Cardiolipin Biosynthesis CL(a-13:0/21:0/23:0/23:0) (SMP0252916)

Organism: Homo sapiens
Category: Metabolite Pathway / Metabolic

## Reactions among these elements
1. Dihydroxyacetone phosphate + NADH => Glycerol 3-phosphate + NAD; catalysed by Glycerol-3-phosphate dehydrogenase [NAD(+)], cytoplasmic (GPD1)
2. Anteisotridecanoyl-CoA + Glycerol 3-phosphate => Coenzyme A + LysoPA(a-13:0/0:0); catalysed by Glycerol-3-phosphate acyltransferase (GPAM)

## Proteins
Glycerol-3-phosphate dehydrogenase [NAD(+)], cytoplasmic (GPD1, P21695); 1-Acyl-sn-glycerol-3-phosphate acyltransferase epsilon (AGPAT5, Q9NUQ2); Phosphatidate cytidylyltransferase 2 (CDS2, O95674); CDP-diacylglycerol--glycerol-3-phosphate 3-phosphatidyltransferase, mitochondrial (PGS1, Q32NB8); Phosphatidylglycerophosphatase and protein-tyrosine phosphatase 1 (PTPMT1, Q8WUK0); Cardiolipin synthase (CRLS1, Q9UJA2); Glycerol-3-phosphate acyltransferase

## Genes in the diagram
GPAM

## Metabolites
Anteisotridecanoyl-CoA; Coenzyme A; Cytidine monophosphate; Cytidine triphosphate; Dihydroxyacetone phosphate; Glycerol 3-phosphate; Heneicosanoyl-CoA; Hydrogen Ion; LysoPA(a-13:0/0:0); NAD; NADH; PG(16:0/16:0); Phosphate; Pyrophosphate; Water

## Description
Cardiolipin (CL) is an important component of the inner mitochondrial membrane where it constitutes about 20% of the total lipid composition. It is essential for the optimal function of numerous enzymes that are involved in mitochondrial energy metabolism (Wikipedia). Cardiolipin biosynthesis occurs mainly in the mitochondria, but there also exists an alternative synthesis route for CDP-diacylglycerol that takes place in the endoplasmic reticulum. This second route may supplement this pathway. All membrane-localized enzymes are coloured dark green in the image. First, dihydroxyacetone phosphate (or glycerone phosphate) from glycolysis is used by the cytosolic enzyme glycerol-3-phosphate dehydrogenase [NAD(+)] to synthesize sn-glycerol 3-phosphate. Second, the mitochondrial outer membrane enzyme glycerol-3-phosphate acyltransferase esterifies an acyl-group to the sn-1 position of sn-glycerol 3-phosphate to form 1-acyl-sn-glycerol 3-phosphate (lysophosphatidic acid or LPA). Third, the enzyme 1-acyl-sn-glycerol-3-phosphate acyltransferase converts LPA into phosphatidic acid (PA or 1,2-diacyl-sn-glycerol 3-phosphate) by esterifying an acyl-group to the sn-2 position of the glycerol backbone. PA is then transferred to the inner mitochondrial membrane to continue cardiolipin synthesis. Fourth, magnesium-dependent phosphatidate cytidylyltransferase catalyzes the conversion of PA into CDP-diacylglycerol. Fifth, CDP-diacylglycerol--glycerol-3-phosphate 3-phosphatidyltransferase synthesizes phosphatidylglycerophosphate (PGP). Sixth, phosphatidylglycerophosphatase and protein-tyrosine phosphatase dephosphorylates PGP to form phosphatidylglycerol (PG). Last, cardiolipin synthase catalyzes the synthesis of cardiolipin by transferring a phosphatidyl group from a second CDP-diacylglycerol to PG. It requires a divalent metal cation cofactor.

## References
PMID 16678169, PMID 21173190, PMID 22409430, PMID 18238778, PMID 16460752, PMID 24549054, PMID 7772607, PMID 14702039, PMID 17974005